AGORA2 Enterococcus faecalis B4259: Starch and sucrose metabolism
Organism: Enterococcus faecalis B4259
10 reactions and 12 genes.

reaction | equation | compartment | EC | gene rule | PMID
BGLA: 1,4-beta-D-Glucan glucohydrolase | cellobiose + H2O => 2 D-glucose | cytosol | 3.2.1.21 | SQC_RS11140 or SQC_RS09390 or SQC_RS08230 or SQC_RS09365 | -
MADGBG: beta-glucosidase (methyl-alpha-D-glucoside) | H2O + alpha-Methyl-D-glucoside <=> D-glucose + methanol | cytosol | 3.2.1.21 | SQC_RS08230 or SQC_RS09365 or SQC_RS11140 or SQC_RS09390 | -
MBDGBG: beta-glucosidase | H2O + beta-Methylglucoside <=> D-glucose + methanol | cytosol | 3.2.1.21 | SQC_RS09365 or SQC_RS08230 or SQC_RS11140 or SQC_RS09390 | -
MLTP4: Maltose phosphorylase | Maltose + phosphate <=> beta D-Glucose 1-phosphate + D-glucose | cytosol | 2.4.1.8 | SQC_RS07925 and unknown gene | -
TREGLUDR2: alpha,alpha-Trehalose:orthophosphate beta-D-glucosyltransferase | phosphate + Trehalose <=> beta D-Glucose 1-phosphate + D-glucose | cytosol | 2.4.1.64 | unknown gene and SQC_RS07925 | -
FFSD: beta-fructofuranosidase | H2O + Sucrose 6-phosphate => D-Fructose + D-Glucose 6-phosphate | cytosol | 3.2.1.26 | - | -
TRE6PPGT: trehalose 6-phosphate:phosphate b-D-glucosyltransferase | phosphate + alpha,alpha-Trehalose 6-phosphate <=> D-Glucose 1-phosphate + D-Glucose 6-phosphate | cytosol | 2.4.1.216 | SQC_RS18525 | -
MALT: Alpha-Glucosidase | H2O + Maltose => 2 D-glucose | cytosol | 3.2.1.20 | SQC_RS09915 or SQC_RS12160 | -
MALT6PH: maltose-6-phosphate hydrolase | H2O + Maltose 6-phosphate => D-Glucose 6-phosphate + D-glucose | cytosol | 3.2.1.122 | - | -
MALTATr: maltose O-acetyltransferase | Acetyl-CoA + Maltose <=> Acetyl-maltose + CoA | cytosol | 2.3.1.79 | SQC_RS05205 or SQC_RS17305 or SQC_RS17585 or SQC_RS08525 | -